Nucleotide salvage pathway in Lactococcus lactis subsp lactis IO 1
Subsystem of AGORA2 Lactococcus lactis subsp lactis IO 1, a genome-scale metabolic model of Lactococcus lactis subsp lactis IO 1, version 2.01. It holds 4 reactions and 5 genes.
Reactions are grouped by the subsystem they have in other AGORA2 strains.

- Adenine + 5-Phospho-alpha-D-ribose 1-diphosphate -> AMP + Diphosphate in the cytoplasm. Adenine Phosphoribosyltransferase (EC 2.4.2.7, 2.4.2.8), encoded by LILO_RS02825.
- Guanine + 5-Phospho-alpha-D-ribose 1-diphosphate -> GMP + Diphosphate in the cytoplasm. Guanine Phosphoribosyltransferase (EC 2.4.2.22, 2.4.2.7, 2.4.2.8), encoded by LILO_RS00105 or LILO_RS07460.
- Hypoxanthine + 5-Phospho-alpha-D-ribose 1-diphosphate -> IMP + Diphosphate in the cytoplasm. Hypoxanthine Phosphoribosyltransferase (Hypoxanthine) (EC 2.4.2.8), encoded by LILO_RS00105 or LILO_RS07460.
- 5-Phospho-alpha-D-ribose 1-diphosphate + uracil -> Diphosphate + UMP in the cytoplasm. uracil phosphoribosyltransferase (EC 2.4.2.9), encoded by (LILO_RS09955 or LILO_RS07895) and LILO_RS07895.